One subsystem of AGORA2 Parabacteroides merdae ATCC 43184, a genome-scale metabolic model of Parabacteroides merdae ATCC 43184, version 2.01: 24 reactions and 15 genes.
Reactions are grouped by the subsystem they have in other AGORA2 strains.

reaction | equation | compartment | EC | gene rule | PMID
dihydroxy-acid dehydratase (2,3-dihydroxy-3-methylbutanoate) | (R)-2,3-Dihydroxy-3-methylbutanoate -> 3-methyl-2-oxobutanoate + H2O | cytoplasm | 4.2.1.9 | 411477.4.703.peg | -
3-methyl-2-oxobutanoate synthase | 3-Carboxy-3-hydroxy-4-methylpentanoate + CoA + H+ <-> 3-methyl-2-oxobutanoate + Acetyl-CoA + H2O | cytoplasm | 2.3.3.13, 4.1.3.12 | 411477.4.709.peg | -
Valine Transaminase | 2-Oxoglutarate + L-valine <-> 3-methyl-2-oxobutanoate + L-glutamate | cytoplasm | 2.6.1.42, 2.6.1.6 | 411477.4.2469_18.peg | -
Isoleucine Transaminase | 2-Oxoglutarate + L-isoleucine <-> 3-methyl-2-oxopentanoate + L-glutamate | cytoplasm | 2.6.1.42 | 411477.4.2469_18.peg | -
Leucine Transaminase | 2-Oxoglutarate + L-leucine <-> 4-methyl-2-oxopentanoate + L-glutamate | cytoplasm | 2.6.1.42, 2.6.1.6, 2.6.1.67 | 411477.4.2469_18.peg | -
citramalate synthase | Acetyl-CoA + H2O + Pyruvate -> (R)-2-Methylmalate + CoA + H+ | cytoplasm | - | 411477.4.712.peg | -
(2R,3S)-3-methylmalate:NAD+ oxidoreductase | D-erythro-3-Methylmalate + NAD+ -> 2-Oxobutanoate + CO2 + NADH | cytoplasm | - | 411477.4.714.peg | -
(S)-2-Aceto-2-hydroxybutanoate pyruvate-lyase (carboxylating) | 2-Oxobutanoate + Hydroxy ethyl Thiamin diphosphate <-> (S)-2-Aceto-2-hydroxybutanoate + Thiamine diphosphate | cytoplasm | 2.2.1.6 | 411477.4.704_6.peg or 411477.4.705_7.peg | -
(S)-2-Aceto-2-hydroxybutanoate isomerase | (S)-2-Aceto-2-hydroxybutanoate <-> (R)-3-Hydroxy-3-methyl-2-oxopentanoate | cytoplasm | 1.1.1.86, 5.4.99.3 | 411477.4.peg.707 | -
(R)-2,3-Dihydroxy-3-methylpentanoate:NADP+ oxidoreductase | (R)-2,3-Dihydroxy-3-methylpentanoate + NADP+ <-> (R)-3-Hydroxy-3-methyl-2-oxopentanoate + H+ + NADPH | cytoplasm | 1.1.1.86 | 411477.4.peg.707 | -
ketol-acid reductoisomerase (2-Acetolactate) | (S)-2-Aceto-2-hydroxybutanoate + H+ + NADPH <-> (R)-2,3-Dihydroxy-3-methylpentanoate + NADP+ | cytoplasm | 1.1.1.86 | 411477.4.707.peg | -
Dihydroxy-acid dehydratase (2,3-dihydroxy-3-methylpentanoate) | (R)-2,3-Dihydroxy-3-methylpentanoate -> 3-methyl-2-oxopentanoate + H2O | cytoplasm | 4.2.1.9 | 411477.4.703.peg | -
pyruvatethiamin diphosphate acetaldehydetransferase | H+ + Pyruvate + Thiamine diphosphate -> CO2 + Hydroxy ethyl Thiamin diphosphate | cytoplasm | 2.2.1.6 | 411477.4.peg.704 and 411477.4.peg.705 | -
2-Acetolactate pyruvate-lyase (carboxylating) | (S)-2-Acetolactate + Thiamine diphosphate <-> Hydroxy ethyl Thiamin diphosphate + Pyruvate | cytoplasm | 2.2.1.6 | 411477.4.704_6.peg or 411477.4.705_7.peg | -
3-isopropylmalate dehydrogenase (EC 1.1.1.85) | 3-Carboxy-2-hydroxy-4-methylpentanoate + NAD+ <-> 3-Carboxy-4-methyl-2-oxopentanoate + H+ + NADH | cytoplasm | 1.1.1.85 | 411477.4.714.peg | -
2-Oxo-4-methyl-3-carboxypentanoate decarboxylation | 3-Carboxy-4-methyl-2-oxopentanoate + H+ -> 4-methyl-2-oxopentanoate + CO2 | cytoplasm | 1.1.1.85 | - | -
3-isopropylmalate dehydratase | 3-Carboxy-2-hydroxy-4-methylpentanoate <-> 2-Isopropylmaleate + H2O | cytoplasm | 4.2.1.33 | 411477.4.710_15.peg or 411477.4.711_16.peg | -
2-isopropylmalate hydratase | 2-Isopropylmaleate + H2O <-> 3-Carboxy-3-hydroxy-4-methylpentanoate | cytoplasm | 4.2.1.33 | 411477.4.710_15.peg or 411477.4.711_16.peg | -
ketol-acid reductoisomerase (2,3-dihydroxy-3-methylbutanoate) | (R)-2,3-Dihydroxy-3-methylbutanoate + NADP+ <-> (S)-2-Acetolactate + H+ + NADPH | cytoplasm | 1.1.1.86 | 411477.4.707.peg | -
(S)-2-Acetolactate isomerase | (S)-2-Acetolactate <-> 2-Oxo-3-hydroxyisovalerate | cytoplasm | 5.4.99.3, 1.1.1.86 | 411477.4.707.peg | -
ketol-acid reductoisomerase (2,3-dihydroxy-3-methylbutanoate) | (R)-2,3-Dihydroxy-3-methylbutanoate + NADP+ <-> 2-Oxo-3-hydroxyisovalerate + H+ + NADPH | cytoplasm | 1.1.1.86 | 411477.4.707.peg | -
Leucine oxidation by gut bacteria | 2 H2O + 3 L-leucine -> CO2 + 2 Isocaproate + Isovalerate, 3-Methylbutanoate + 3 Ammonium | cytoplasm | - | - | -
Methylmalonyl Coenzyme A Decarboxylase | H+ + (S)-methylmalonyl-CoA(5-) -> CO2 + Propanoyl-CoA | cytoplasm | 4.1.1.9 | 411477.4.peg.2888 and 411477.4.peg.2891 | -
Valine oxidation by gut bacteria | 4 H2O + 5 L-valine -> CO2 + H+ + 6 Isobutyrate, 2-Methylpropanoate + 5 Ammonium | cytoplasm | - | - | -

Subsystem: Valine, leucine, and isoleucine metabolism